Primary bile acid biosynthesis in an organism or community that the file does not name
Subsystem of Azorhizobium_SEED_model (AzizBenA/iABA974_SoF1_GEM), a genome-scale metabolic model of an organism or community that the file does not name. It holds 7 reactions and 10 genes.
The model file names no subsystems; reactions are grouped by the subsystem or pathway that their identifiers have in BiGG, VMH, KEGG or MetaCyc, so a group may be only a fragment of its pathway.

1. chenodeoxycholoyltaurine amidohydrolase, EC 3.5.1.24, 3.5.1.74
   H2O + Taurochenodeoxycholate <=> Taurine + Chenodiol  (cytosol_0)
   Genes: fig|6666666.1103130.peg.3560

2. Taurocholate amidohydrolase, EC 3.5.1.24
   H2O + Taurocholate <=> Taurine + Cholate  (cytosol_0)
   Genes: fig|6666666.1103130.peg.3560

3. choloyl-CoA hydrolase, EC 3.1.2.27
   H2O + Choloyl-CoA <=> CoA + 2 H+ + Cholate  (cytosol_0)
   Genes: fig|6666666.1103130.peg.3181

4. Glycocholate amidohydrolase, EC 3.5.1.24
   H2O + Glycocholate <=> Glycine + Cholate  (cytosol_0)
   Genes: fig|6666666.1103130.peg.3560

5. Glycochenodeoxycholate amidohydrolase, EC 3.5.1.24
   H2O + Glycochenodeoxycholate <=> Glycine + Chenodiol  (cytosol_0)
   Genes: fig|6666666.1103130.peg.3560

6. 3alpha 7alpha 12alpha 24 tetrahydroxy 5beta cholestanoyl CoA NAD plus oxidoreductase, EC 1.1.1.35
   NAD + 3alpha,7alpha,12alpha,24-Tetrahydroxy-5beta-cholestanoyl-CoA <=> NADH + H+ + 3alpha,7alpha,12alpha-Trihydroxy-5beta-24-oxocholestanoyl-CoA  (cytosol_0)
   Genes: fig|6666666.1103130.peg.2198 or fig|6666666.1103130.peg.1246 or fig|6666666.1103130.peg.403 or fig|6666666.1103130.peg.167 or fig|6666666.1103130.peg.2199 or fig|6666666.1103130.peg.1599 or fig|6666666.1103130.peg.3189 or fig|6666666.1103130.peg.2164

7. 3alpha 7alpha 24 trihydroxy 5beta cholestanoyl CoA NAD plus oxidoreductase, EC 1.1.1.35
   NAD + 3alpha,7alpha,24-Trihydroxy-5beta-cholestanoyl-CoA <=> NADH + H+ + 3alpha,7alpha-Dihydroxy-5beta-24-oxocholestanoyl-CoA  (cytosol_0)
   Genes: fig|6666666.1103130.peg.3189 or fig|6666666.1103130.peg.2164 or fig|6666666.1103130.peg.1246 or fig|6666666.1103130.peg.403 or fig|6666666.1103130.peg.2198 or fig|6666666.1103130.peg.1599 or fig|6666666.1103130.peg.167 or fig|6666666.1103130.peg.2199